Model Exported from COBRA Toolbox (emilpaulitz/PCM): HCN detoxification
Organism: Arabidopsis thaliana
3 reactions and 6 genes.

- Cysteine + Hydrogen cyanide <-> H+, proton + Hydrosulfide + 3-Cyano-L-alanine in the chloroplast. L-cysteine hydrogen-sulfide-lyase (adding HCN) (EC 4.4.1.9), encoded by Potri.002G160800 or Potri.014G086300. Rhea 17821, 17822; KEGG R03524; MetaNetX MNXR147877. Evidence and GPR from Uniprot or BRENDA
- H2O, water + 3-Cyano-L-alanine -> L-Asparagine in the chloroplast. L-asparagine hydro-lyase (3-cyanoalanine-forming) (EC 3.5.5.4, 4.2.1.65), encoded by Potri.004G199600 or Potri.006G207700 or Potri.009G161001 or Potri.016G074200. Rhea 15385, 15386; KEGG R01267; MetaNetX MNXR106897. Evidence and GPR from Uniprot or BRENDA
Boundary reactions, chloroplast, both ways: Hydrogen cyanide.